Glutathione metabolism in Blastochloris viridis
Subsystem of KBase model GCF_001402875.1, a genome-scale metabolic model of Blastochloris viridis. It holds 4 reactions and 7 genes.
The model file names no subsystems; reactions are grouped by the subsystem or pathway that their identifiers have in BiGG, VMH, KEGG or MetaCyc, so a group may be only a fragment of its pathway.

reaction | equation | compartment | EC | gene rule | PMID
rxn00650_c0: L-cysteinylglycine dipeptidase | H2O + Cys-Gly <=> Glycine + L-Cysteine | cytosol | 3.4.11.1, 3.4.11.2, 3.4.11.23 | BVIR_RS02165 or BVIR_RS03365 or BVIR_RS11315 or BVIR_RS13470 | -
rxn00351_c0: gamma-L-Glutamyl-L-cysteine:glycine ligase (ADP-forming) | ATP + Glycine + gamma-Glutamylcysteine => ADP + Phosphate + GSH + H+ | cytosol | 6.3.2.3 | BVIR_RS14345 | -
rxn00086_c0: glutathione:NADP+ oxidoreductase | NADP + 2 GSH <=> NADPH + H+ + Oxidized glutathione | cytosol | 1.6.4.2, 1.8.1.7 | BVIR_RS03865 | -
rxn00646_c0: L-Glutamate:L-cysteine gamma-ligase (ADP-forming) | ATP + L-Glutamate + L-Cysteine => ADP + Phosphate + H+ + gamma-Glutamylcysteine | cytosol | 6.3.2.2 | BVIR_RS13550 | -

Genes: BVIR_RS14345, BVIR_RS13550, BVIR_RS02165, BVIR_RS03365, BVIR_RS11315, BVIR_RS13470, BVIR_RS03865